380_genome (pavan-kumar-s/community_modelling): ethylene glycol biosynthesis (engineered)
Organism: an organism or community that the file does not name
7 reactions and 10 genes.

1. Ethanol:NADP+ oxidoreductase (rxn00536_c0), EC 1.1.1.2
   NADP + Ethanol ⇌ H+ + NADPH + Acetaldehyde  (cytosol)
   Genes: NODE_11_116327_117382 or NODE_19_25795_24620 or NODE_2_471174_469999 or NODE_3_301966_303138 or NODE_3_189081_190139 or NODE_3_271584_272675 or NODE_6_153452_154534

2. Glycerol:NADP+ oxidoreductase (rxn00765_c0), EC 1.1.1.21, 1.1.1.139
   NADP + Glycerol ⇌ H+ + NADPH + D-Glyceraldehyde  (cytosol)
   Genes: NODE_11_116327_117382 or NODE_19_25795_24620 or NODE_2_471174_469999 or NODE_21_24611_25450 or NODE_3_301966_303138 or NODE_3_189081_190139 or NODE_3_271584_272675 or NODE_6_153452_154534

3. 2-dehydro-3-deoxy-L-pentonate glycolaldehyde-lyase (pyruvate-forming) (rxn01307_c0), EC 4.1.2.28
   2-Dehydro-3-deoxy-L-pentonate ⇌ Pyruvate + Glycolaldehyde  (cytosol)
   Genes: NODE_3_12706_13572

4. 2-dehydro-3-deoxy-D-pentonate glycolaldehyde-lyase (pyruvate-forming) (rxn01306_c0), EC 4.1.2.28
   2-Dehydro-3-deoxy-D-xylonate ⇌ Pyruvate + Glycolaldehyde  (cytosol)
   Genes: NODE_3_12706_13572

5. D-Xylonate hydro-lyase (rxn01753_c0), EC 4.2.1.82
   D-Xylonate → H2O + 2-Dehydro-3-deoxy-D-xylonate  (cytosol)
   Genes: NODE_4_183594_185258

6. indole-3-ethanol:NADP+ oxidoreductase (rxn01939_c0), EC 1.1.1.2
   NADP + Tryptophol ⇌ H+ + NADPH + Indoleacetaldehyde  (cytosol)
   Genes: NODE_11_116327_117382 or NODE_19_25795_24620 or NODE_2_471174_469999 or NODE_3_301966_303138 or NODE_3_189081_190139 or NODE_3_271584_272675 or NODE_6_153452_154534

7. 6-Hydroxyhexanoate:NADP+ oxidoreductase (rxn03546_c0), EC 1.1.1.2
   NADP + 6-Hydroxyhexanoate ⇌ H+ + NADPH + 6-Oxohexanoate  (cytosol)
   Genes: NODE_11_116327_117382 or NODE_19_25795_24620 or NODE_2_471174_469999 or NODE_3_301966_303138 or NODE_3_189081_190139 or NODE_3_271584_272675 or NODE_6_153452_154534